One subsystem of testcomputeFluxSplitsData (opencobra/cobratoolbox), a genome-scale metabolic model of Homo sapiens: 78 reactions and 57 genes.

1. Production of Palmitoylcarnitine, EC 2.3.1.21
   L-Carnitine + Palmitoyl Coenzyme A (N-C16:0 Coenzyme A) ⇌ CoA + L-Palmitoylcarnitine  (cytosol)
   Genes: CPT1C or CPT1B or CPT1A or CPT1B or CPT1B
   Evidence: PMID 1988962

2. C160 Transport into the Mitochondria, EC 2.3.1.21
   CoA + L-Palmitoylcarnitine ⇌ L-Carnitine + Palmitoyl Coenzyme A (N-C16:0 Coenzyme A)  (mitochondrion)
   Genes: CPT2 or CPT1A
   Evidence: PMID 1528846, 1988962

3. Arachidonic Acid Transport into the Mitochondria, EC 2.3.1.21
   CoA + C20:4 Carnitine ⇌ L-Carnitine + Arachidonoyl Coenzyme A  (mitochondrion)
   Genes: CPT2
   Evidence: PMID 1528846, 1988962
   Note: TDV C20:4 transport

4. Acyl Coenzyme A Oxidase, EC 1.3.3.6
   Oxygen + Arachidonoyl Coenzyme A → Hydrogen Peroxide + 2-Trans-Cis,Cis,Cis,Cis-4,8,11,14-Eicosapentaenoyl Coenzyme A  (mitochondrion)
   Genes: ACOX1
   Evidence: PMID 10407780, 7775433

5. Carnitine O-Aceyltransferase, Mitochondrial, EC 2.3.1.7
   CoA + O-Propanoylcarnitine ⇌ Propanoyl Coenzyme A + L-Carnitine  (mitochondrion)
   Genes: CRAT
   Evidence: PMID 11257506, 3759988

6. Carnitine O-Aceyltransferase, Mitochondrial, EC 2.3.1.7
   CoA + O-Acetylcarnitine ⇌ Acetyl Coenzyme A + L-Carnitine  (mitochondrion)
   Genes: CRAT
   Evidence: PMID 3759988

7. Acetyl Coenzyme A Carboxylase, Beta Isoform, EC 6.4.1.2
   Acetyl Coenzyme A + ATP + Bicarbonate → H+ + ADP + Orthophosphate + Malonyl Coenzyme A  (mitochondrion)
   Genes: ACACB
   Evidence: PMID 10677481
   Note: TDV (9/14/2004)

8. Malonyl Coenzyme A Decarboxylase, Mitochondrial, EC 4.1.1.9
   H+ + Malonyl Coenzyme A → CO2 + Acetyl Coenzyme A  (mitochondrion)
   Genes: MLYCD
   Evidence: PMID 12123667, 12955715
   Note: TDV (9/14/2004) added "m" to denote compartmentalization - NCD

9. Carnitine Transferase, EC 2.3.1.21
   CoA + Gamma-Linolenoylcarnitine ⇌ L-Carnitine + Gamma-Linolenoyl Coenzyme A  (mitochondrion)
   Genes: CPT2

10. Beta Oxidation of Long Chain Fatty Acid, EC 1.3.99.3
   7 H2O + 7 NAD+ + 7 CoA + 7 FAD + Palmitoyl Coenzyme A (N-C16:0 Coenzyme A) → 7 H+ + 7 NADH + 8 Acetyl Coenzyme A + 7 FADH2  (mitochondrion)
   Genes: ACADM or ACADS
   Evidence: PMID 2565344, 3035565
   Note: TV Other enzymes: 1.3.3.6, 4.2.1.74, 4.2.1.17, 1.1.1.35, 1.1.1.211

11. Palmitoyl Coenzyme A:Oxygen 2-Oxidoreductase, EC 1.3.99.3
   Palmitoyl Coenzyme A (N-C16:0 Coenzyme A) + Ubiquinone-10 → Trans-Hexadec-2-Enoyl Coenzyme A + Ubiquinol-10  (mitochondrion)
   Genes: ACADVL or ACOX3 or ACADL or ACADM or ACOX1
   Evidence: PMID 17603022, 1774065, 3597357, 6240978, 7876265

12. Beta Oxidation Fatty Acid, EC 4.2.1.74
   4 H2O + 4 NAD+ + 4 CoA + 3 FAD + Trans-Hexadec-2-Enoyl Coenzyme A → 4 H+ + 4 NADH + 4 Acetyl Coenzyme A + 3 FADH2 + Octanoyl Coenzyme A (N-C8:0 Coenzyme A)  (mitochondrion)
   Genes: ACADM or ACADS
   Evidence: PMID 11996015, 7679927, 8274222
   Note: _4 rounds of beta ox, 1 loss of degree of unsat -> only 3 fad oxidized c16:1 -> c8:0 4 step FAO lumped for 2 rounds  also includes EC 1.1.1.35, 1.1.1.211, 1.3.3.6, 4.2.1.17, 4.2.1.74 NJ

13. Fatty Acid Beta Oxidation (C8->C6), Mitochondrial
   H2O + NAD+ + CoA + FAD + Octanoyl Coenzyme A (N-C8:0 Coenzyme A) → H+ + NADH + Acetyl Coenzyme A + FADH2 + Hexanoyl Coenzyme A (N-C6:0Coenzyme A)  (mitochondrion)
   Genes: ACADM and ECHS1 and HADH and ACAA2
   Evidence: PMID 20195903, 20490924

14. Trans-Hex-2-Enoyl Coenzyme A Reductase, EC 1.3.1.38
   H+ + NADPH + Trans-Hex-2-Enoyl Coenzyme A ⇌ NADP+ + Hexanoyl Coenzyme A (N-C6:0Coenzyme A)  (mitochondrion)
   Genes: PECR or MECR
   Evidence: PMID 12654921

15. Acyl-CoA Oxidase, EC 1.3.3.6
   Ubiquinone-10 + Hexanoyl Coenzyme A (N-C6:0Coenzyme A) → Ubiquinol-10 + Trans-Hex-2-Enoyl Coenzyme A  (mitochondrion)
   Genes: ACOX3 or ACOX1
   Evidence: PMID 17603022, 1774065, 3597357, 6240978, 7876265

16. Fatty Acid Beta Oxidation (C6->C4), Mitochondrial
   H2O + NAD+ + CoA + FAD + Hexanoyl Coenzyme A (N-C6:0Coenzyme A) → H+ + NADH + Acetyl Coenzyme A + FADH2 + Butanoyl Coenzyme A  (mitochondrion)
   Genes: ACADM and ECHS1 and HADH and ACAA2
   Evidence: PMID 20195903, 20490924
   Note: to acetyl coA and accumulates and then combines with free carnitine and ultimately excreated in urine

17. Carnitine O-Acetyltransferase, Endolasmic Reticulum, EC 2.3.1.7
   Acetyl Coenzyme A + L-Carnitine ⇌ CoA + O-Acetylcarnitine  (endoplasmic reticulum)
   Genes: CRAT
   Evidence: PMID 11257506, 3759988

18. Carnitine O-Acetyltransferase, EC 2.3.1.7
   Acetyl Coenzyme A + L-Carnitine ⇌ CoA + O-Acetylcarnitine  (cytosol)
   Genes: CRAT
   Evidence: PMID 11257506, 7829107

19. Fatty-Acid- Coenzyme A Ligase, EC 6.2.1.3
   ATP + CoA + Arachidonate → AMP + Diphosphate + Arachidonoyl Coenzyme A  (cytosol)
   Genes: ACSL3 or ACSL3 or ACSL1 or ACSL4 or ACSL4 or ACSBG2
   Evidence: PMID 15292367
   Note: rev version  so additional rxn doesn't need to be added to "unload" AA NJ. Merged GPR from FACOAL204 and FACOAL204i - (May 2011) IT

20. Carnitine C20:4 Transferase, EC 2.3.1.21
   L-Carnitine + Arachidonoyl Coenzyme A ⇌ CoA + C20:4 Carnitine  (cytosol)
   Genes: CPT1A or CPT1B or CPT1B or CPT1B or CPT1B or CPT1C
   Evidence: PMID 1988962

21. Fatty-Acid- Coenzyme A Ligase, EC 6.2.1.3
   ATP + CoA + Phytanate → AMP + Diphosphate + Phytanoyl Coenzyme A  (cytosol)
   Genes: SLC27A2

22. Fatty-Acid- Coenzyme A Ligase, EC 6.2.1.3
   ATP + CoA + Docosapentaenoic Acid → AMP + Diphosphate + Docosa-7,10,13,16,19-All-Cis-Pentaenoyl Coenzyme A  (cytosol)
   Genes: ACSL1
   Evidence: PMID 15292367

23. Fatty-Acid- Coenzyme A Ligase, EC 6.2.1.3
   ATP + CoA + 9Z,12Z,15Z,18Z,21Z-Tetracosapentaenoic Acid → AMP + Diphosphate + (9Z,12Z,15Z,18Z,21Z)-Tetracosapentaenoyl Coenzyme A  (cytosol)
   Genes: ACSL1
   Evidence: PMID 15292367

24. Beta Oxidation of Long Chain Fatty Acid, EC 4.2.1.74
   NAD+ + CoA + Oxygen + H2O + (9Z,12Z,15Z,18Z,21Z)-Tetracosapentaenoyl Coenzyme A → H+ + NADH + Acetyl Coenzyme A + Hydrogen Peroxide + Docosa-7,10,13,16,19-All-Cis-Pentaenoyl Coenzyme A  (peroxisome)
   Genes: (HSD17B4 and ACAA1 and ACOX1) or (ACAA1 and ACOX1 and EHHADH) or (ACOX1 and ACAA1 and EHHADH) or (ACOX1 and HSD17B4 and ACAA1)
   Note: - in peroxisome, no fad, 1ste set of beta-ox is by acyl-coa oxidase (passes electrons directly to o2 -> h2o2) confusing name, sorry - accounting for omega3 vs omega6 FA peroxisomal (very long chain FA) c24:5,n-3 -> c22:5, n-3 4 step FAO lumped also includes EC 1.1.1.35, 1.1.1.211, 1.3.3.6, 4.2.1.17, 4.2.1.74 NJ

25. Acetyl Coenzyme A C-Acyltransferase, EC 2.3.1.16
   CoA + 3-Oxolinoleoyl Coenzyme A ⇌ Acetyl Coenzyme A + Cis,Cis-Palmito-7,10-Dienoyl Coenzyme A  (peroxisome)
   Genes: ACAA1
   Evidence: PMID 10407780, 7923814, 9568246, 9920399

26. RE1517X, EC 1.3.99.13
   FAD + Cis,Cis-Palmito-7,10-Dienoyl Coenzyme A ⇌ FADH2 + Trans,Cis,Cis-2,7,10-Hexadecatrienoyl Coenzyme A  (peroxisome)
   Genes: ACOX1 or ACOX3
   Evidence: PMID 10407780, 11356167, 8973539
   Note: IT - fixed proton

27. Dodecenoyl Coenzyme A Isomerase, EC 5.3.3.8
   3Z,7Z,10Z-Hexadecatrienoyl Coenzyme A ⇌ Trans,Cis,Cis-2,7,10-Hexadecatrienoyl Coenzyme A  (peroxisome)
   Genes: ECI2 or EHHADH
   Evidence: PMID 10407780, 7775433

28. Acetyl Coenzyme A C-Acyltransferase, EC 2.3.1.16
   CoA + 3-Oxo-Dihomo-Gama-Linolenoyl Coenzyme A ⇌ Acetyl Coenzyme A + Gamma-Linolenoyl Coenzyme A  (peroxisome)
   Genes: ACAA1
   Evidence: PMID 10407780, 7775433

29. Acetyl Coenzyme A C-Acyltransferase, EC 2.3.1.16
   CoA + 3-Oxo-6Z,9Z,12Z-Octadecatrienoyl Coenzyme A ⇌ Acetyl Coenzyme A + 4Z,7Z,10Z-Hexadecatrienoyl Coenzyme A  (peroxisome)
   Genes: ACAA1
   Evidence: PMID 10407780, 7775433

30. Acyl Coenzyme A Oxidase, EC 1.3.3.6
   Oxygen + 4Z,7Z,10Z-Hexadecatrienoyl Coenzyme A → Hydrogen Peroxide + 2E,4Z,7Z,10Z-Hexadecatetraenoyl Coenzyme A  (peroxisome)
   Genes: ACOX3 or ACOX2 or ACOX1
   Evidence: PMID 10407780, 7775433

31. 2,4-Dienoyl Coenzyme A Reductase (NADPH), EC 1.3.1.34
   H+ + NADPH + 2E,4Z,7Z,10Z-Hexadecatetraenoyl Coenzyme A ⇌ NADP+ + 3Z,7Z,10Z-Hexadecatrienoyl Coenzyme A  (peroxisome)
   Genes: DECR2
   Evidence: PMID 10407780, 7775433

32. Acyl Coenzyme A Oxidase, EC 1.3.3.6
   Oxygen + Gamma-Linolenoyl Coenzyme A → Hydrogen Peroxide + 2E,6Z,9Z,12Z-Octadecatetraenoyl Coenzyme A  (peroxisome)
   Genes: ACOX3 or ACOX2 or ACOX1
   Evidence: PMID 10407780, 7775433

33. Enoyl Coenzyme A Hydratase, EC 4.2.1.17
   H2O + 2E,6Z,9Z,12Z-Octadecatetraenoyl Coenzyme A ⇌ 3(S)-Hydroxy-6Z,9Z,12Z-Octadecatrienoyl Coenzyme A  (peroxisome)
   Genes: EHHADH
   Evidence: PMID 10407780, 7775433
   Note: IT - BiGG equivalent to C03372 is 1agly3p_SC which has a yeast specific formula, 1ddecg3p is assumed to be 1-Acyl-sn-glycerol 3-phosphate (n-C12:0)

34. 3-Hydroxyacyl Coenzyme A Dehydrogenase, EC 1.1.1.35
   NAD+ + 3(S)-Hydroxy-6Z,9Z,12Z-Octadecatrienoyl Coenzyme A ⇌ H+ + NADH + 3-Oxo-6Z,9Z,12Z-Octadecatrienoyl Coenzyme A  (peroxisome)
   Genes: HSD17B4 or EHHADH
   Evidence: PMID 10407780, 7775433

35. Formyl Coenzyme A Hydrolase, EC 3.1.2.10
   H2O + Formyl Coenzyme A → H+ + CoA + Formate  (cytosol)
   Evidence: PMID 11341778, 11591435
   Note: Note - formcoa formula is uncharged - the correct is FACOAH2 w/ forcoa NJ

36. Formate Dehydrogenase, EC 1.2.1.2
   NAD+ + Formate → NADH + CO2  (cytosol)
   Genes: ALDH1L1
   Evidence: PMID 10479480, 12856180, 15522816
   Note: electroneutral transport NJ

37. Carnitine O-Palmitoyltransferase, EC 2.3.1.21
   L-Carnitine + Linoleic Coenzyme A ⇌ CoA + Linoleyl Carnitine  (cytosol)
   Genes: CPT1B or CPT1B or CPT1B or CPT1C or CPT1A or CPT1B
   Evidence: PMID 8993162

38. Phytanoyl Coenzyme A Dioxygenase, Peroxisomal, EC 1.14.11.18
   Oxygen + 2-Oxoglutarate + Phytanoyl Coenzyme A → CO2 + 2-Hydroxyphytanoyl Coenzyme A + Succinate  (peroxisome)
   Genes: PHYH
   Evidence: PMID 8954107, 9326940

39. Fatty Acid Alpha Oxidation (2-Hydroxyphytanoyl Coenzyme A) (NADP), Peroxisomal
   H2O + 2-Hydroxyphytanoyl Coenzyme A + NADP+ → 2 H+ + Formyl Coenzyme A + NADPH + Pristanic Acid  (peroxisome)
   Genes: HACL1 and ALDH3A2
   Evidence: PMID 11356164, 8144536

40. Long-Chain-Fatty-Acid- Coenzyme A Ligase, EC 6.2.1.3
   CoA + ATP + Pristanic Acid → AMP + Diphosphate + (2S)-Pristanoyl Coenzyme A  (peroxisome)
   Genes: SLC27A2 or ACSL4 or ACSL3 or ACSL1 or ACSL5 or ACSL6
   Evidence: PMID 11060359, 11356164
   Note: IT - fixed proton

41. Alpha-Methylacyl Coenzyme A Racemase, EC 5.1.99.4
   (2S)-Pristanoyl Coenzyme A ⇌ (2R)-Pristanoyl Coenzyme A  (peroxisome)
   Genes: AMACR
   Evidence: PMID 11060344, 11060359

42. Alpha-Methylacyl Coenzyme A Racemase, EC 5.1.99.4
   (2R)-Pristanoyl Coenzyme A ⇌ Pristanoyl Coenzyme A  (peroxisome)
   Genes: AMACR
   Evidence: PMID 11060344, 11060359, 7649182

43. Peroxisomal Acyl Coenzyme A Thioesterase
   H2O + Pristanoyl Coenzyme A → H+ + CoA + Pristanic Acid  (peroxisome)
   Genes: ACOT2
   Evidence: PMID 10944470

44. Palmitoyl Coenzyme A:L-Carnitine O-Palmitoyltransferase, EC 2.3.1.21
   L-Carnitine + Linoleic Coenzyme A → CoA + Linoleyl Carnitine  (peroxisome)
   Genes: CPT1A and CPT2
   Evidence: PMID 1735445, 1988962, 2355017, 6361812, 7892212

45. Octanoyl Coenzyme A:L-Carnitine O-Octanoyltransferase, EC 2.3.1.137
   Octanoyl Coenzyme A (N-C8:0 Coenzyme A) + L-Carnitine → CoA + Octanoyl Carnitine  (peroxisome)
   Genes: CROT
   Evidence: PMID 1735445, 1988962, 2355017, 6361812, 7892212

46. (5-Glutamyl)-Peptide:Amino-Acid 5-Glutamyltransferase Arachidonic Acid Metabolism, EC 2.3.2.2
   H2O + Leukotriene C4 ⇌ L-Glutamate + Leukotriene D4  (cytosol)
   Genes: (GGT5 or GGT1 or GGTLC1 or GGT2P or LOC102724197 or GGT7 or GGT6) or ((GGT5 or GGT1 or GGTLC1 or GGT2P or LOC102724197 or GGT7 or GGT6) and GGTLC2)
   Evidence: PMID 1968061

47. Long-Chain-Fatty-Acid---Coa Ligase, EC 6.2.1.3
   ATP + 8 H+ + CoA + Stearidonic Acid C18:4, N-3 → AMP + Diphosphate + Stearoyl Coenzyme A (N-C18:0 Coenzyme A)  (endoplasmic reticulum)
   Genes: ACSL4 or ACSL3 or ACSBG2 or SLC27A2 or ACSL1 or ACSL6 or ACSL5
   Evidence: PMID 8584017

48. Long-Chain-Fatty-Acid---Coa Ligase, EC 6.2.1.3
   8 H+ + ATP + CoA + Stearidonic Acid C18:4, N-3 → AMP + Diphosphate + Stearoyl Coenzyme A (N-C18:0 Coenzyme A)  (cytosol)
   Genes: ACSL4 or ACSL3 or ACSBG2 or SLC27A2 or ACSL1 or ACSL6 or ACSL5
   Evidence: PMID 8584017

49. Production of Stearoylcarnitine, EC 2.3.1.21
   L-Carnitine + Stearoyl Coenzyme A (N-C18:0 Coenzyme A) ⇌ CoA + O-Octadecanoyl-R-Carnitine  (cytosol)
   Genes: CPT1B or CPT1B or CPT1C or CPT1B or CPT1A or CPT1B
   Evidence: PMID 1988962
   Note: TV (see C160CRN)

50. RE1516X, EC 1.3.99.13
   FAD + Linoleic Coenzyme A ⇌ FADH2 + Trans,Cis,Cis-2,9,12-Octadecatrienoyl Coenzyme A  (peroxisome)
   Genes: ACOX1 or ACOX3
   Evidence: PMID 10407780, 11356167, 8973539

51. Enoyl Coenzyme A Hydratase, EC 4.2.1.17
   H2O + Trans,Cis,Cis-2,9,12-Octadecatrienoyl Coenzyme A ⇌ (3S)-3-Hydroxylinoleoyl Coenzyme A  (peroxisome)
   Genes: EHHADH
   Evidence: PMID 10407780, 7923814, 9568246, 9920399

52. 3-Hydroxyacyl Coenzyme A Dehydrogenase, EC 1.1.1.35
   NAD+ + (3S)-3-Hydroxylinoleoyl Coenzyme A ⇌ H+ + NADH + 3-Oxolinoleoyl Coenzyme A  (peroxisome)
   Genes: HSD17B4 or EHHADH
   Evidence: PMID 7846063

53. RE1519X, EC 1.3.99.13
   FAD + 4-Decenoyl Coenzyme A ⇌ FADH2 + 2,4-Decadienoyl Coenzyme A  (peroxisome)
   Genes: ACOX1 or ACOX3
   Evidence: PMID 10407780, 11356167, 8973539
   Note: IT - removed H[c] on right hand side

54. Acyl Coenzyme A Oxidase, EC 1.3.3.6
   Oxygen + Arachidonoyl Coenzyme A → Hydrogen Peroxide + 2-Trans-Cis,Cis,Cis,Cis-4,8,11,14-Eicosapentaenoyl Coenzyme A  (peroxisome)
   Genes: ACOX3 or ACOX2 or ACOX1
   Evidence: PMID 10407780, 7775433

55. 2,4-Dienoyl Coenzyme A Reductase (NADPH), EC 1.3.1.34
   H+ + NADPH + 2-Trans-Cis,Cis,Cis,Cis-4,8,11,14-Eicosapentaenoyl Coenzyme A ⇌ NADP+ + Trans-3-Cis-8,11,14-Eicosatetraenoyl Coenzyme A  (peroxisome)
   Genes: DECR2
   Evidence: PMID 10407780, 7775433

56. Dodecenoyl Coenzyme A Isomerase, EC 5.3.3.8
   Trans-2-Cis,Cis,Cis-8,11,14-Eicosatetraenoyl Coenzyme A ⇌ Trans-3-Cis-8,11,14-Eicosatetraenoyl Coenzyme A  (peroxisome)
   Genes: ECI2 or EHHADH
   Evidence: PMID 10407780, 7775433

57. Enoyl Coenzyme A Hydratase, EC 4.2.1.17
   H2O + Trans-2-Cis,Cis,Cis-8,11,14-Eicosatetraenoyl Coenzyme A ⇌ 3(S)-Hydroxy-Dihomo-Gama-Linolenoyl Coenzyme A  (peroxisome)
   Genes: EHHADH
   Evidence: PMID 10407780, 10970790, 7775433

58. 3-Hydroxyacyl Coenzyme A Dehydrogenase, EC 1.1.1.35
   NAD+ + 3(S)-Hydroxy-Dihomo-Gama-Linolenoyl Coenzyme A ⇌ H+ + NADH + 3-Oxo-Dihomo-Gama-Linolenoyl Coenzyme A  (peroxisome)
   Genes: HSD17B4 or EHHADH
   Evidence: PMID 10407780, 10970790, 7775433

59. Transport of (R)-3-Hydroxybutanoyl Coenzyme A into Cytosol
   (R)-3-Hydroxybutanoyl Coenzyme A [mitochondrion] ⇌ (R)-3-Hydroxybutanoyl Coenzyme A [cytosol]
   Genes: DBI
   Evidence: PMID 20511713, 11859412, 16908521, 8001684
   Note: acyl coA binding protein is localized in cytosol, nucelus, golgi, E.R., mitochondrial inter memebrane space. In mitochondria its released when the integrity of the organelle is compromised. It has wide role in lipid metabolism, also acts as a coA transporter between different cellular compartments. can transport accumulated acyl coAs from cutosol into mitochondria for beta oxidation or into cytosol for either transport into other compartemnts or for elliciting signalling cascades.

60. Production of 3-Hydroxybytyryl Carnitinec
   L-Carnitine + (R)-3-Hydroxybutanoyl Coenzyme A ⇌ CoA + 3-Hydroxy Butyryl Carnitine  (cytosol)
   Genes: CPT1A or CPT1B or CPT1C
   Evidence: PMID 17442642
   Note: acyl coA binding protein is localized in cytosol, nucelus, golgi, E.R., mitochondrial inter memebrane space. In mitochondria its released when the integrity of the organelle is compromised. It has wide role in lipid metabolism, also acts as a coA transporter between different cellular compartments. can transport accumulated acyl coAs from cutosol into mitochondria for beta oxidation or into cytosol for either transport into other compartemnts or for elliciting signalling cascades.

61. Transport of 3-Hydroxy Butyryl Carnitine into Extra Cellular Space
   3-Hydroxy Butyryl Carnitine [cytosol] → 3-Hydroxy Butyryl Carnitine [extracellular space]
   Evidence: PMID 20157782, 11489939
   Note: mitochondrial aceto acetyl coA thiolase deficiency, high levels of 3-hydroxy butyryl carnitine in urine. In SCHAD high blood levels of 3-hydroxy butyryl carnitine.

62. Production of Propionylcarnitine
   Propanoyl Coenzyme A + L-Carnitine ⇌ CoA + O-Propanoylcarnitine  (cytosol)
   Genes: CPT1A or CPT1B or CPT1C
   Evidence: PMID 20056909

63. Production of Octanoylcarnitine
   L-Carnitine + Octanoyl Coenzyme A (N-C8:0 Coenzyme A) ⇌ CoA + Octanoyl Carnitine  (cytosol)
   Genes: CPT1A or CPT1B or CPT1C
   Evidence: PMID 21083904, 20413428

64. Uptake of Docosanoic Acid by Cells by Diffusion
   Docosanoic Acid [extracellular space] ⇌ Docosanoic Acid [cytosol]
   Evidence: PMID 10331655, 11478366
   Note: free fatty acids transported by simple diffusion, fatty acid transport proteins may be involved. Depends on the physiological concentration of these fatty acids.

65. Fatty Acid Beta Oxidation (C10:1->C10:2), Peroxisomal
   Oxygen + 4-Decenoyl Coenzyme A → Hydrogen Peroxide + 2,4-Decadienoyl Coenzyme A  (peroxisome)
   Genes: ACOX1
   Evidence: PMID 18536048, 17458872
   Note: peroxisomal acyl coA oxidase reaction.

66. Acetyl Coenzyme A Carboxylase, EC 6.4.1.2
   ATP + Bicarbonate + Acetyl Coenzyme A → H+ + ADP + Orthophosphate + Malonyl Coenzyme A  (cytosol)
   Genes: ACACA or ACACA or (ACACA and ACACB) or (ACACA and ACACB) or ACACA or (ACACB and ACACA) or (ACACA and ACACB) or ACACA or (ACACA and ACACB) or ACACA

67. Palmitoyl Coenzyme A Hydrolase, EC 3.1.2.2
   H2O + Myristoyl Coenzyme A → H+ + CoA + Tetradecanoic Acid  (cytosol)
   Genes: ACOT7 or ACOT2 or BAAT or ACOT4 or ACOT1 or ACOT6 or LOC344967

68. Palmitoyl Coenzyme A Hydrolase, EC 3.1.2.2
   H2O + Palmitoleyl Coenzyme A → H+ + CoA + Hexadecenoate (N-C16:1)  (cytosol)
   Genes: ACOT7 or ACOT2 or BAAT or ACOT4 or ACOT1 or ACOT6 or LOC344967

69. Palmitoyl Coenzyme A Hydrolase, EC 3.1.2.2
   H2O + (6Z,9Z)-Octadecadienoyl Coenzyme A → H+ + CoA + Linoelaidic Acid (All Trans C18:2)  (cytosol)
   Genes: ACOT7 or ACOT2 or BAAT or ACOT4 or ACOT1 or ACOT6 or LOC344967

70. Palmitoyl Coenzyme A Hydrolase, EC 3.1.2.2
   H2O + Eicosa-5,8,11,14,17-All-Cis-Pentaenoyl Coenzyme A → H+ + CoA + Timnodonic Acid C20:5, N-3  (cytosol)
   Genes: ACOT7 or ACOT2 or BAAT or ACOT4 or ACOT1 or ACOT6 or LOC344967

71. Palmitoyl Coenzyme A Hydrolase, EC 3.1.2.2
   H2O + Cervonyl Coenzyme A → H+ + CoA + Cervonic Acid, C22:6 N-3  (cytosol)
   Genes: ACOT7 or ACOT2 or BAAT or ACOT4 or ACOT1 or ACOT6 or LOC344967

72. Palmitoyl Coenzyme A Hydrolase, EC 3.1.2.2
   H2O + Linoleic Coenzyme A → H+ + CoA + Linoleate  (cytosol)
   Genes: ACOT7 or ACOT2 or BAAT or ACOT4 or ACOT1 or ACOT6 or LOC344967
   Evidence: PMID 12573444, 17170135, 17389595

73. Palmitoyl Coenzyme A Hydrolase, EC 3.1.2.2
   H2O + Gamma-Linolenoyl Coenzyme A → H+ + CoA + Gamma-Linolenate  (cytosol)
   Genes: ACOT7 or ACOT2 or BAAT or ACOT4 or ACOT1 or ACOT6 or LOC344967
   Evidence: PMID 12573444, 17170135, 17389595

74. HMR 3054, EC 2.3.1.7
   11 NAD+ + 11 CoA + 6 Oxygen + 11 H2O + (9Z,12Z,15Z,18Z,21Z)-Tetracosapentaenoyl Coenzyme A → 11 H+ + 11 NADH + 12 Acetyl Coenzyme A + 6 Hydrogen Peroxide  (peroxisome)

75. Acyl Coenzyme A Oxidase, EC 1.3.3.6
   4-Decenoyl Coenzyme A → 2 H+ + 2,4-Decadienoyl Coenzyme A  (peroxisome)
   Genes: ACOX3 or ACOX1
   Evidence: PMID 8973539, 10407780, 11356167

76. Electron Transfer Flavoprotein
   FADH2 + Electron Transfer Flavoprotein Oxidized → FAD + Electron Transfer Flavoprotein Reduced  (mitochondrion)
   Genes: (ETFB and ETFA) or (ETFB and ETFA)
   Evidence: PMID 3170610, 7601336
   Note: TV (5/4/05) Voet p.571

77. Electron Transfer Flavoprotein-Ubiquinone Oxidoreductase, EC 1.5.5.1
   Ubiquinone-10 + Electron Transfer Flavoprotein Reduced → Ubiquinol-10 + Electron Transfer Flavoprotein Oxidized  (mitochondrion)
   Genes: ETFDH
   Evidence: PMID 10444348, 12049629
   Note: TV Ruzicka F, JBC, 1977

Boundary reactions, extracellular space, both ways: Decanoate (N-C10:0).

Subsystem: Fatty acid oxidation